Phenylalanine metabolism in an organism or community that the file does not name
Subsystem of FNEB6-bin-4 (celawson87/reverseEcology), a genome-scale metabolic model of an organism or community that the file does not name. It holds 5 reactions and 6 genes.
The model file names no subsystems; reactions are grouped by the subsystem or pathway that their identifiers have in BiGG, VMH, KEGG or MetaCyc, so a group may be only a fragment of its pathway.

1. 2-phenylacetamide amidohydrolase (rxn01843_c), EC 3.5.1.4
   H2O + H+ + 2-Phenylacetamide ⇌ NH3 + PACT  (cytosol)
   Genes: FNEB6-bin-4_CDS_4458

2. L phenylalanine carboxy lyase phenylethylamine forming (rxn00497_c), EC 4.1.1.28, 4.1.1.53
   L-Phenylalanine + H+ → CO2 + Phenethylamine  (cytosol)
   Genes: FNEB6-bin-4_CDS_3862

3. (S)-3-hydroxyacyl-CoA:NAD+ oxidoreductase (rxn04750_c), EC 1.1.1.157, 1.1.1.35
   NAD + (3S)-3-Hydroxyadipyl-CoA ⇌ NADH + H+ + 3-Oxoadipyl-CoA  (cytosol)
   Genes: FNEB6-bin-4_CDS_3966 or FNEB6-bin-4_CDS_3966

4. L phenylalanine ammonia lyase trans cinnamate forming (rxn00495_c), EC 4.3.1.24, 4.3.1.25, 4.3.1.5
   L-Phenylalanine ⇌ NH3 + (E)-Cinnamate  (cytosol)
   Genes: FNEB6-bin-4_CDS_4321

5. L-Phenylalanine:2-oxoglutarate aminotransferase (rxn00493_c), EC 2.6.1.1, 2.6.1.5, 2.6.1.57
   2-Oxoglutarate + L-Phenylalanine ⇌ L-Glutamate + Phenylpyruvate  (cytosol)
   Genes: FNEB6-bin-4_CDS_3835 and FNEB6-bin-4_CDS_2927

Genes: FNEB6-bin-4_CDS_4458, FNEB6-bin-4_CDS_3862, FNEB6-bin-4_CDS_3966, FNEB6-bin-4_CDS_4321, FNEB6-bin-4_CDS_3835, FNEB6-bin-4_CDS_2927